argininebiosynthesisII(acetylcycle) in an organism or community that the file does not name
Subsystem of PlantCoreMetabolism v1.3.0 (cropsinsilico/ODE_FBA_Photosynthesis2021), a genome-scale metabolic model of an organism or community that the file does not name. It holds 7 reactions and 12 genes.

1. ACETYLGLUTKIN-RXN:Acetylglutamate kinase (ACETYLGLUTKIN_RXN_p), EC 2.7.2.8
   0.1 H+ + 0.9 ATP + 0.1 aATP + ACETYL-GLU => 0.8 ADP + 0.2 aADP + N-ACETYL-GLUTAMYL-P  (plastid)
   Genes: Glyma.06G074900 or Glyma.04G073800

2. N-ACETYLGLUTPREDUCT-RXN:N-acetyl-γ-glutamyl-phosphate reductase (N_ACETYLGLUTPREDUCT_RXN_p), EC 1.2.1.38
   H+ + N-ACETYL-GLUTAMYL-P + NADPH => NADP + Pi + CPD-469  (plastid)
   Genes: Glyma.08G079000 or Glyma.09G127500

3. ACETYLORNTRANSAM-RXN:Acetylornithine aminotransferase (ACETYLORNTRANSAM_RXN_p), EC 2.6.1.11
   L-Glutamate + CPD-469 => 2-KETOGLUTARATE + N-ALPHA-ACETYLORNITHINE  (plastid)

4. GLUTAMATE-N-ACETYLTRANSFERASE-RXN:Glutamate N-acetyltransferase (GLUTAMATE_N_ACETYLTRANSFERASE_RXN_p), EC 2.3.1.35
   N-ALPHA-ACETYLORNITHINE + L-Glutamate => L-ORNITHINE + ACETYL-GLU  (plastid)
   Genes: Glyma.10G044300 or Glyma.18G131800

5. ORNCARBAMTRANSFER-RXN:Ornithine carbamoyltransferase (ORNCARBAMTRANSFER_RXN_p), EC 2.1.3.3
   L-ORNITHINE + CARBAMOYL-P <=> H+ + L-CITRULLINE + Pi  (plastid)
   Genes: Glyma.04G030500 or Glyma.06G030600

6. ARGSUCCINSYN-RXN:argininosuccinate synthetase (ARGSUCCINSYN_RXN_p), EC 6.3.4.5
   0.9 ATP + 0.1 aATP + L-CITRULLINE + L-ASPARTATE => 1.55 H+ + L-ARGININO-SUCCINATE + 0.45 bPPI + AMP + 0.55 PPi  (plastid)
   Genes: Glyma.06G171600 or Glyma.17G128600 or Glyma.05G236000

7. ARGSUCCINLYA-RXN:Argininosuccinate lyase (ARGSUCCINLYA_RXN_p), EC 4.3.2.1
   L-ARGININO-SUCCINATE => Fumarate + 0.07 H+ + 0.93 L-Arginine + 0.07 ARG  (plastid)
   Genes: Glyma.06G096700

Genes: Glyma.06G074900, Glyma.04G073800, Glyma.06G171600, Glyma.17G128600, Glyma.05G236000, Glyma.08G079000, Glyma.09G127500, Glyma.06G096700, Glyma.04G030500, Glyma.06G030600, Glyma.10G044300, Glyma.18G131800